One subsystem of damyloliticus (SophiaSantos/DesignOptimizationMicrobialCommunities), a genome-scale metabolic model of an organism or community that the file does not name: 11 reactions.
The model file names no subsystems; reactions are grouped by the subsystem or pathway that their identifiers have in BiGG, VMH, KEGG or MetaCyc, so a group may be only a fragment of its pathway.

1. N-Formyl-L-glutamate + H2O <=> Formate + L-Glutamate
   H2O + N-Formyl-L-glutamate ⇌ L-Glutamate + Formate  (cytoplasmic)

2. L-Histidinol phosphate + 2-Oxoglutarate <=> 3-(Imidazol-4-yl)-2-oxopropyl phosphate + L-Glutamate
   L-Histidinol phosphate + 2-Oxoglutarate ⇌ 3-(Imidazol-4-yl)-2-oxopropyl phosphate + L-Glutamate  (cytoplasmic)

3. L-Histidinol phosphate + H2O => L-Histidinol + Orthophosphate
   L-Histidinol phosphate + H2O → L-Histidinol + Orthophosphate  (cytoplasmic)

4. L-Histidinol + NAD+ <=> L-Histidinal + NADH + H+
   L-Histidinol + NAD+ ⇌ NADH + L-Histidinal + H+  (cytoplasmic)

5. L-Histidinal + H2O + NAD+ <=> L-Histidine + NADH + H+
   NAD+ + H2O + L-Histidinal ⇌ L-Histidine + NADH + H+  (cytoplasmic)

6. ATP + 5-Phospho-alpha-D-ribose 1-diphosphate => Diphosphate + 1-(5-Phospho-D-ribosyl)-ATP
   ATP + 5-Phospho-alpha-D-ribose 1-diphosphate → 1-(5-Phospho-D-ribosyl)-ATP + Diphosphate  (cytoplasmic)

7. 1-(5-Phospho-D-ribosyl)-ATP + H2O => Phosphoribosyl-AMP + Diphosphate
   1-(5-Phospho-D-ribosyl)-ATP + H2O → Diphosphate + Phosphoribosyl-AMP  (cytoplasmic)

8. Phosphoribosyl-AMP + H2O <=> 5-(5-Phospho-D-ribosylaminoformimino)-1-(5-phosphoribosyl)-imidazole-4-carboxamide
   H2O + Phosphoribosyl-AMP ⇌ 5-(5-Phospho-D-ribosylaminoformimino)-1-(5-phosphoribosyl)-imidazole-4-carboxamide  (cytoplasmic)

9. 5-(5-Phospho-D-ribosylaminoformimino)-1-(5-phosphoribosyl)-imidazole-4-carboxamide <=> N-(5'-Phospho-D-1'-ribulosylformimino)-5-amino-1-(5''-phospho-D-ribosyl)-4-imidazolecarboxamide
   5-(5-Phospho-D-ribosylaminoformimino)-1-(5-phosphoribosyl)-imidazole-4-carboxamide ⇌ N-(5'-Phospho-D-1'-ribulosylformimino)-5-amino-1-(5''-phospho-D-ribosyl)-4-imidazolecarboxamide  (cytoplasmic)

10. L-Glutamine + N-(5'-Phospho-D-1'-ribulosylformimino)-5-amino-1-(5''-phospho-D-ribosyl)-4-imidazolecarboxamide => L-Glutamate + D-erythro-1-(Imidazol-4-yl)glycerol 3-phosphate + 1-(5'-Phosphoribosyl)-5-amino-4-imidazolecarboxamide
   L-Glutamine + N-(5'-Phospho-D-1'-ribulosylformimino)-5-amino-1-(5''-phospho-D-ribosyl)-4-imidazolecarboxamide → D-erythro-1-(Imidazol-4-yl)glycerol 3-phosphate + 1-(5'-Phosphoribosyl)-5-amino-4-imidazolecarboxamide + L-Glutamate  (cytoplasmic)

11. D-erythro-1-(Imidazol-4-yl)glycerol 3-phosphate => 3-(Imidazol-4-yl)-2-oxopropyl phosphate + H2O
   D-erythro-1-(Imidazol-4-yl)glycerol 3-phosphate → 3-(Imidazol-4-yl)-2-oxopropyl phosphate + H2O  (cytoplasmic)

Subsystem: Histidine metabolism